Pathway: Alanine, aspartate and glutamate metabolism - Bibersteinia trehalosi USDA-ARS-USMARC-188
KEGG pathway btre00250
Organism: Bibersteinia trehalosi USDA-ARS-USMARC-188 (Prokaryotes > Bacteria > other Gammaproteobacteria > Bibersteinia)
Derived from the reference map by orthology, which does not show that the pathway is active here.
Class: Metabolism > Amino acid metabolism

Reactions
L-Glutamate <=> Ammonia + 2-Oxoglutarate. L-Glutamate + NADP+ + H2O <=> 2-Oxoglutarate + Ammonia + NADPH + H+ (R00248, EC 1.4.1.4). Catalysed by glutamate dehydrogenase (NADP+): F542_11760.
L-Glutamate => L-Glutamine. ATP + L-Glutamate + Ammonia <=> ADP + Orthophosphate + L-Glutamine (R00253, EC 6.3.1.2). Catalysed by glutamine synthetase: F542_1830.
L-Glutamine => Ammonia + L-Glutamate. L-Glutamine + H2O <=> L-Glutamate + Ammonia (R00256, EC 3.5.1.2, 6.3.5.5). Catalysed by glutaminase: F542_13140; carbamoyl-phosphate synthase large subunit: F542_3020; carbamoyl-phosphate synthase small subunit: F542_3030.
L-Glutamine => Carbamoyl phosphate. 2 ATP + L-Glutamine + HCO3- + H2O <=> 2 ADP + Orthophosphate + L-Glutamate + Carbamoyl phosphate (R00575, EC 6.3.5.5). Catalysed by carbamoyl-phosphate synthase large subunit: F542_3020; carbamoyl-phosphate synthase small subunit: F542_3030.
L-Glutamine => D-Glucosamine 6-phosphate. L-Glutamine + D-Fructose 6-phosphate <=> L-Glutamate + D-Glucosamine 6-phosphate (R00768, EC 2.6.1.16). Catalysed by glutamine---fructose-6-phosphate transaminase (isomerizing): F542_2960.
L-Glutamine => 5-Phosphoribosylamine. 5-Phosphoribosylamine + Diphosphate + L-Glutamate <=> L-Glutamine + 5-Phospho-alpha-D-ribose 1-diphosphate + H2O (R01072, EC 2.4.2.14). Catalysed by amidophosphoribosyltransferase: F542_10930.
(S)-1-Pyrroline-5-carboxylate <=> L-Glutamate. (S)-1-Pyrroline-5-carboxylate + NAD+ + 2 H2O <=> L-Glutamate + NADH + H+ (R00707, EC 1.2.1.88). Catalysed by RHH-type transcriptional regulator, proline utilization regulon repressor / proline dehydrogenase / delta 1-pyrroline-5-carboxylate dehydrogenase: F542_21050.
(S)-1-Pyrroline-5-carboxylate <=> L-Glutamate. (S)-1-Pyrroline-5-carboxylate + NADP+ + 2 H2O <=> L-Glutamate + NADPH + H+ (R00708, EC 1.2.1.88). Catalysed by RHH-type transcriptional regulator, proline utilization regulon repressor / proline dehydrogenase / delta 1-pyrroline-5-carboxylate dehydrogenase: F542_21050.
L-Alanine <=> Pyruvate. L-Alanine + 2-Oxoglutarate <=> Pyruvate + L-Glutamate (R00258, EC 2.6.1.2). Catalysed by alanine-synthesizing transaminase: F542_15780.
Pyruvate => L-Alanine. L-Alanine + NAD+ + H2O <=> Pyruvate + Ammonia + NADH + H+ (R00396, EC 1.4.1.1). Catalysed by alanine dehydrogenase: F542_17570.
L-Aspartate <=> Oxaloacetate. L-Aspartate + 2-Oxoglutarate <=> Oxaloacetate + L-Glutamate (R00355, EC 2.6.1.1). Catalysed by aspartate aminotransferase: F542_9570.
L-Aspartate => L-Asparagine. ATP + L-Aspartate + Ammonia <=> AMP + Diphosphate + L-Asparagine (R00483, EC 6.3.1.1). Catalysed by aspartate--ammonia ligase: F542_18600.
L-Asparagine => L-Aspartate. L-Asparagine + H2O <=> L-Aspartate + Ammonia (R00485, EC 3.5.1.1). Catalysed by L-asparaginase: F542_10660, F542_2490.
L-Aspartate => Fumarate. L-Aspartate <=> Fumarate + Ammonia (R00490, EC 4.3.1.1). Catalysed by aspartate ammonia-lyase: F542_7310.
L-Aspartate <=> D-Aspartate (R00491, EC 5.1.1.13). Catalysed by aspartate racemase: F542_19630.
L-Aspartate => N6-(1,2-Dicarboxyethyl)-AMP. GTP + IMP + L-Aspartate <=> GDP + Orthophosphate + N6-(1,2-Dicarboxyethyl)-AMP (R01135, EC 6.3.4.4). Catalysed by adenylosuccinate synthase: F542_17230.
N6-(1,2-Dicarboxyethyl)-AMP => Fumarate. N6-(1,2-Dicarboxyethyl)-AMP <=> Fumarate + AMP (R01083, EC 4.3.2.2). Catalysed by adenylosuccinate lyase: F542_10310.
L-Aspartate => N-(L-Arginino)succinate. ATP + L-Citrulline + L-Aspartate <=> AMP + Diphosphate + N-(L-Arginino)succinate (R01954, EC 6.3.4.5). Catalysed by argininosuccinate synthase: F542_7370.
N-(L-Arginino)succinate => Fumarate. N-(L-Arginino)succinate <=> Fumarate + L-Arginine (R01086, EC 4.3.2.1). Catalysed by argininosuccinate lyase: F542_16190.
